Ethylbenzene degradation in Burkholderia xenovorans (strain LB400)
Subsystem of Path2Models BMID000000141567, a genome-scale metabolic model of Burkholderia xenovorans (strain LB400). It holds 2 reactions and 21 genes.
The model assigns no subsystems; reactions are grouped by the KEGG pathway of their KEGG reaction, so a group may be only a fragment of its pathway. Arrows are two-way because the pipeline did not curate directions.

1. R05506, EC 2.3.1.-, 2.3.1.16
   CoA + 3-oxo-3-phenylpropionyl-CoA ⇌ acetyl-CoA(4-) + benzoyl-CoA  (intracellular)
   Genes: Bxe_A0469 or Bxe_A2764 or Bxe_A4036 or Bxe_B2167 or Bxe_C0597 or Bxe_A0826 or Bxe_A1057 or Bxe_B1353 or Bxe_C1379

2. R05440, EC 1.14.12.-
   H(+) + NADH(2-) + ethylbenzene + dioxygen ⇌ cis-1,2-dihydro-3-ethylcatechol + NAD(+)  (intracellular)
   Genes: Bxe_A3552 or Bxe_A3557 or Bxe_A3591 or Bxe_B0173 or Bxe_B0185 or Bxe_B1110 or Bxe_B1111 or Bxe_C0579 or Bxe_C0951 or Bxe_C1118 or Bxe_C1193 or Bxe_C1194

Genes: Bxe_A0469, Bxe_A2764, Bxe_A4036, Bxe_B2167, Bxe_C0597, Bxe_A0826, Bxe_A1057, Bxe_B1353, Bxe_C1379, Bxe_A3552, Bxe_A3557, Bxe_A3591, Bxe_B0173, Bxe_B0185, Bxe_B1110, Bxe_B1111, Bxe_C0579, Bxe_C0951, Bxe_C1118, Bxe_C1193, Bxe_C1194